NT5011 (franciscozorrilla/melanie_screen_GEMs): Mannan Metabolism
Organism: an organism or community that the file does not name
13 reactions and 4 genes.
The model file names no subsystems; reactions are grouped by the subsystem or pathway that their identifiers have in BiGG, VMH, KEGG or MetaCyc, so a group may be only a fragment of its pathway.

reaction | equation | compartment | EC | gene rule | PMID
GALMAN4: Hydrolysis of galactomannan | 3 H2O + Galactomannan(n=4 repeat units mannose, alpha-1,4 man) → D-Galactose + 3 D-Mannose | cytosol | - | NZ_LR027880_1_1448 and NZ_LR027880_1_3431 | -
GALMAN6: Hydrolysis of galactomannan | 5 H2O + Galactomannan(n=6 repeat units mannose, alpha-1,4 man) → 2 D-Galactose + 4 D-Mannose | cytosol | - | NZ_LR027880_1_1448 and NZ_LR027880_1_3431 | -
GALMAN600a_e: Hydrolysis of galactomannan (extracellular) | 149 H2O + Galactomannan (n=600 repeat units mannose, alpha-1,4 man) → 150 Galactomannan(n=4 repeat units mannose, alpha-1,4 man) | extracellular space | - | NZ_LR027880_1_2697 | -
GALMAN600b_e: Hydrolysis of galactomannan (extracellular) | 99 H2O + Galactomannan (n=600 repeat units mannose, alpha-1,4 man) → 100 Galactomannan(n=6 repeat units mannose, alpha-1,4 man) | extracellular space | - | NZ_LR027880_1_2697 | -
GALMAN600c_e: Hydrolysis of galactomannan (extracellular) | 124 H2O + Galactomannan (n=600 repeat units mannose, alpha-1,4 man) → 75 Galactomannan(n=4 repeat units mannose, alpha-1,4 man) + 50 Galactomannan(n=6 repeat units mannose, alpha-1,4 man) | extracellular space | - | NZ_LR027880_1_2697 | -
GLCMAN4: Hydrolysis of glucomannan | 3 H2O + Glucomannan (n=4 repeat units, glc beta-1,4 man) → D-Glucose + 3 D-Mannose | cytosol | - | NZ_LR027880_1_1448 and NZ_LR027880_1_3431 | -
GLCMAN6: Hydrolysis of glucomannan | 5 H2O + Glucomannan (n=6 repeat units, glc beta-1,4 man) → 2 D-Glucose + 4 D-Mannose | cytosol | - | NZ_LR027880_1_1448 and NZ_LR027880_1_3431 | -
GLCMAN600a_e: Hydrolysis of glucomannan (extracellular) | 149 H2O + Glucomannan (n=600 repeat units, glc beta-1,4 man) → 150 Glucomannan (n=4 repeat units, glc beta-1,4 man) | extracellular space | - | NZ_LR027880_1_2641 and NZ_LR027880_1_2697 | -
GLCMAN600b_e: Hydrolysis of glucomannan (extracellular) | 99 H2O + Glucomannan (n=600 repeat units, glc beta-1,4 man) → 100 Glucomannan (n=6 repeat units, glc beta-1,4 man) | extracellular space | - | NZ_LR027880_1_2641 and NZ_LR027880_1_2697 | -
GLCMAN600c_e: Hydrolysis of glucomannan (extracellular) | 124 H2O + Glucomannan (n=600 repeat units, glc beta-1,4 man) → 75 Glucomannan (n=4 repeat units, glc beta-1,4 man) + 50 Glucomannan (n=6 repeat units, glc beta-1,4 man) | extracellular space | - | NZ_LR027880_1_2641 and NZ_LR027880_1_2697 | -
MANA3: Mannase | H2O + Mannotetraose → D-Mannose + Mannotriose (beta-1,4) | cytosol | - | NZ_LR027880_1_3431 | -
MANA2: Mannase | H2O + Mannotriose (beta-1,4) → D-Mannose + Mannobiose (beta-1,4) | cytosol | - | NZ_LR027880_1_3431 | -
MANA1: Mannase | H2O + Mannobiose (beta-1,4) → 2 D-Mannose | cytosol | - | NZ_LR027880_1_3431 | -